Cardiolipin Biosynthesis CL(i-13:0/i-14:0/a-21:0/i-15:0) (SMP0057621, PW058546)

Organism: Homo sapiens
Category: Disease

Reactions and transport
1. NADH + Dihydroxyacetone phosphate + Hydrogen Ion => NAD + Glycerol 3-phosphate; enzyme: Glycerol-3-phosphate dehydrogenase [NAD(+)], cytoplasmic (GPD1)
2. Isotridecanoyl-CoA + Glycerol 3-phosphate => Coenzyme A + LPA(i-13:0/0:0); enzyme: Glycerol-3-phosphate acyltransferase 1, mitochondrial (GPAM)
3. LPA(i-13:0/0:0) + Isotetradecanoyl-CoA => Coenzyme A + PA(i-13:0/i-14:0); enzyme: 1-acyl-sn-glycerol-3-phosphate acyltransferase epsilon (AGPAT5)
4. Cytidine triphosphate + PA(i-13:0/i-14:0) => CDP-DG(i-13:0/i-14:0) + Pyrophosphate; enzyme: Phosphatidate cytidylyltransferase 2 (CDS2); EC 2.7.7.41
5. CDP-DG(i-13:0/i-14:0) + Glycerol 3-phosphate => Cytidine monophosphate + PGP(i-13:0/i-14:0); enzyme: CDP-diacylglycerol--glycerol-3-phosphate 3-phosphatidyltransferase, mitochondrial (PGS1); EC 2.7.8.5
6. Water + PGP(i-13:0/i-14:0) => Phosphate + PG(i-13:0/i-14:0); enzyme: Phosphatidylglycerophosphatase and protein-tyrosine phosphatase 1 (PTPMT1)
7. CDP-DG(a-21:0/i-15:0) + PG(i-13:0/i-14:0) => CL(i-13:0/i-14:0/a-21:0/i-15:0) + Cytidine monophosphate; enzyme: Cardiolipin synthase (CRLS1)

Linked pathways
Glycolysis via Dihydroxyacetone phosphate

Proteins
Phosphatidate cytidylyltransferase 2 (CDS2, O95674); Cardiolipin synthase (CRLS1, Q9UJA2); CDP-diacylglycerol--glycerol-3-phosphate 3-phosphatidyltransferase, mitochondrial (PGS1, Q32NB8); Glycerol-3-phosphate acyltransferase 1, mitochondrial (GPAM, Q9HCL2); Glycerol-3-phosphate dehydrogenase [NAD(+)], cytoplasmic (GPD1, P21695); Phosphatidylglycerophosphatase and protein-tyrosine phosphatase 1 (PTPMT1, Q8WUK0); 1-acyl-sn-glycerol-3-phosphate acyltransferase epsilon (AGPAT5, Q9NUQ2)

Metabolites
CDP-DG(a-21:0/i-15:0); CDP-DG(i-13:0/i-14:0); CL(i-13:0/i-14:0/a-21:0/i-15:0); Coenzyme A; Cytidine monophosphate; Cytidine triphosphate; Dihydroxyacetone phosphate; Glycerol 3-phosphate; Hydrogen Ion; Isotetradecanoyl-CoA; Isotridecanoyl-CoA; LPA(i-13:0/0:0); NAD; NADH; PA(i-13:0/i-14:0); PG(i-13:0/i-14:0); PGP(i-13:0/i-14:0); Phosphate; Pyrophosphate; Water

Description
Cardiolipin (CL) is an important component of the inner mitochondrial membrane where it constitutes about 20% of the total lipid composition. It is essential for the optimal function of numerous enzymes that are involved in mitochondrial energy metabolism. (Wikipedia) Cardiolipin biosynthesis occurs mainly in the mitochondria, but there also exists an alternative synthesis route for CDP-diacylglycerol that takes place in the endoplasmic reticulum. This second route may supplement this pathway. All membrane-localized enzymes are coloured dark green in the image. First, dihydroxyacetone phosphate (or glycerone phosphate) from glycolysis is used by the cytosolic enzyme glycerol-3-phosphate dehydrogenase [NAD(+)] to synthesize sn-glycerol 3-phosphate. Second, the mitochondrial outer membrane enzyme glycerol-3-phosphate acyltransferase esterifies an acyl-group to the sn-1 position of sn-glycerol 3-phosphate to form 1-acyl-sn-glycerol 3-phosphate (lysophosphatidic acid or LPA). Third, the enzyme 1-acyl-sn-glycerol-3-phosphate acyltransferase converts LPA into phosphatidic acid (PA or 1,2-diacyl-sn-glycerol 3-phosphate) by esterifying an acyl-group to the sn-2 position of the glycerol backbone. PA is then transferred to the inner mitochondrial membrane to continue cardiolipin synthesis. Fourth, magnesium-dependent phosphatidate cytidylyltransferase catalyzes the conversion of PA into CDP-diacylglycerol. Fifth, CDP-diacylglycerol--glycerol-3-phosphate 3-phosphatidyltransferase synthesizes phosphatidylglycerophosphate (PGP). Sixth, phosphatidylglycerophosphatase and protein-tyrosine phosphatase dephosphorylates PGP to form phosphatidylglycerol (PG). Last, cardiolipin synthase catalyzes the synthesis of cardiolipin by transferring a phosphatidyl group from a second CDP-diacylglycerol to PG. It requires a divalent metal cation cofactor. Newly synthesized cardiolipins undergo remodeling, a process carried out by the enzyme tafazzin. A mutated tafazzin gene disrupts this post-synthetic remodeling and causes Barth syndrome (BTHS), an X-linked human disease (PMID: 16973164). BTHS patients seem to lack acyl specificity and consequently, many potential cardiolipin species can exist (PMID: 16226238).

References
PMID 16678169, PMID 21173190, PMID 22409430, PMID 18238778, PMID 16460752, PMID 24549054, PMID 7772607, PMID 14702039, PMID 17974005